One subsystem of 630129.0 (lanl/friendlyNets), a genome-scale metabolic model of Bifidobacterium catenulatum subsp. kashiwanohense: 22 reactions and 25 genes.
The model file names no subsystems; reactions are grouped by the subsystem or pathway that their identifiers have in BiGG, VMH, KEGG or MetaCyc, so a group may be only a fragment of its pathway.

1. ATP:L-aspartate 4-phosphotransferase, EC 2.7.2.4
   ATP + L-Aspartate <-> 4-Phospho-L-aspartate + ADP  (cytosol)
   Genes: WP_033500797.1 or WP_033500678.1

2. L-Aspartate-4-semialdehyde:NADP+ oxidoreductase (phosphorylating), EC 1.2.1.11
   NADPH + H+ + 4-Phospho-L-aspartate -> NADP + Phosphate + L-Aspartate4-semialdehyde  (cytosol)
   Genes: WP_154303416.1

3. L-Homoserine:NAD+ oxidoreductase, EC 1.1.1.3
   L-Homoserine + NAD <-> NADH + H+ + L-Aspartate4-semialdehyde  (cytosol)
   Genes: WP_065437780.1

4. L-Homoserine:NADP+ oxidoreductase, EC 1.1.1.3
   NADP + L-Homoserine <-> NADPH + H+ + L-Aspartate4-semialdehyde  (cytosol)
   Genes: WP_065437780.1

5. ATP:(R)-glycerate 3-phosphotransferase, EC 2.7.1.31
   Glycerate + ATP -> 3-Phosphoglycerate + ADP + H+  (cytosol)
   Genes: WP_154304106.1

6. 3-Phospho-D-glycerate:NAD+ 2-oxidoreductase, EC 1.1.1.95
   NAD + 3-Phosphoglycerate <-> 3-Phosphonooxypyruvate + NADH + H+  (cytosol)
   Genes: WP_154304054.1 or WP_154303503.1

7. 3-Phosphoserine:2-oxoglutarate aminotransferase, EC 2.6.1.52
   2-Oxoglutarate + phosphoserine <-> L-Glutamate + 3-Phosphonooxypyruvate  (cytosol)
   Genes: WP_033500875.1

8. ATP:L-homoserine O-phosphotransferase, EC 2.7.1.39
   ATP + L-Homoserine -> O-Phospho-L-homoserine + ADP + H+  (cytosol)
   Genes: WP_154304188.1

9. O-phospho-L-homoserine phosphate-lyase (adding water;L-threonine-forming), EC 4.2.3.1, 4.2.99.2
   H2O + O-Phospho-L-homoserine -> Phosphate + L-Threonine  (cytosol)
   Genes: WP_154303958.1

10. L-threonine ammonia-lyase (2-oxobutanoate-forming), EC 4.3.1.19
   L-Threonine -> 2-Oxobutyrate + NH3  (cytosol)
   Genes: WP_154304299.1

11. L-threonine acetaldehyde-lyase (glycine-forming), EC 4.1.2.5
   L-Threonine <-> Glycine + Acetaldehyde  (cytosol)
   Genes: WP_022244932.1

12. 5,10-Methylenetetrahydrofolate:glycine hydroxymethyltransferase, EC 2.1.2.1
   H2O + Glycine + 5-10-Methylenetetrahydrofolate <-> Tetrahydrofolate + L-Serine  (cytosol)
   Genes: WP_154303957.1

13. L-serine ammonia-lyase, EC 4.2.1.13, 4.3.1.17, 4.3.1.19
   L-Serine -> Pyruvate + NH3  (cytosol)
   Genes: (WP_152026676.1 and WP_152026676.1) or WP_154304299.1

14. L-serine hydro-lyase [adding 1-C-(indol-3-yl)glycerol 3-phosphate; L-tryptophan and glyceraldehyde-3-phosphate-forming], EC 4.2.1.20
   L-Serine + Indoleglycerol phosphate -> H2O + L-Tryptophan + Glyceraldehyde3-phosphate  (cytosol)
   Genes: WP_154303877.1 and WP_154303876.1

15. L-serine hydro-lyase (adding homocysteine; L-cystathionine-forming), EC 4.2.1.22
   L-Serine + Homocysteine <-> (2R)-2-azaniumyl-4-{[(2R)-2-azaniumyl-2-carboxylatoethyl]sulfanyl}butanoate + H2O  (cytosol)
   Genes: WP_154303588.1

16. S-aminomethyldihydrolipoylprotein:(6S)-tetrahydrofolate aminomethyltransferase (ammonia-forming), EC 2.1.2.10
   S-Aminomethyldihydrolipoylprotein + Tetrahydrofolate -> NH3 + 5-10-Methylenetetrahydrofolate + Dihydrolipolprotein  (cytosol)
   Genes: WP_003835425.1

17. dihydrolipoylprotein:NAD+ oxidoreductase, EC 1.8.1.4
   Dihydrolipolprotein + NAD <-> Lipoylprotein + NADH + H+  (cytosol)
   Genes: WP_154303981.1

18. L-Allothreonine acetaldehyde-lyase, EC 4.1.2.48, 4.1.2.49, 4.1.2.5
   L-Allothreonine <-> Glycine + Acetaldehyde  (cytosol)
   Genes: WP_022244932.1

19. Succinyl-CoA:glycine C-succinyl-transferase(decarboxylating), EC 2.3.1.37
   Glycine + H+ + Succinyl-CoA -> CoA + CO2 + 5-Aminolevulinate  (cytosol)

20. O-phospho-L-serine phosphohydrolase, EC 3.1.3.3
   phosphoserine + H2O -> Phosphate + L-Serine  (cytosol)
   Genes: WP_154303628.1

21. L-cystathionine cysteine-lyase (deaminating; 2-oxobutanoate-forming), EC 4.4.1.1
   H2O + Cystathionine -> NH3 + L-Cysteine + 2-Oxobutyrate  (cytosol)
   Genes: WP_154303604.1 or WP_154303589.1 or WP_033501756.1

22. choline dehydrogenase, EC 1.1.1.1
   NAD + Choline <-> Betaine aldehyde + NADH + H+  (cytosol)
   Genes: WP_154303508.1 or WP_154303611.1

Subsystem: Glycine, serine and threonine metabolism